Fatty acid biosynthesis in Gardnerella pickettii JCP8017B
Subsystem of 1261063.4 (emmamglass/bacterialvaginosis_interactions), a genome-scale metabolic model of Gardnerella pickettii JCP8017B. It holds 33 reactions and 5 genes.
The model file names no subsystems; reactions are grouped by the subsystem or pathway that their identifiers have in BiGG, VMH, KEGG or MetaCyc, so a group may be only a fragment of its pathway.
Identifiers like gvh:HMPREF9231_0834 are KEGG genes, often of other species, which seem to stand in for this genome's matching genes.

- Palmitate + ATP + CoA → AMP + Palmitoyl-CoA + PPi + H+ in the cytosol. Acyl-Coenzyme A Ligase (EC 6.2.1.3), encoded by gvh:HMPREF9231_0834 or gvg:HMPREF0421_20805 or gvg:HMPREF0421_20952.
- ATP + Acetyl-CoA + H2CO3 → Malonyl-CoA + ADP + Phosphate + H+ in the cytosol. ACCOACr (EC 6.4.1.2), encoded by gvg:HMPREF0421_21230.
- H+ + Malonyl-CoA + ACP ⇌ CoA + Malonyl-acyl-carrierprotein- in the cytosol. FabD (EC 2.3.1.39, 2.3.1.85, 2.3.1.86), encoded by gvg:HMPREF0421_21228.
- Myristoyl-ACP + Malonyl-acyl-carrierprotein- ⇌ 3-oxohexadecanoyl-acp + CO2 + ACP in the cytosol. 3-oxoacyl-[acyl-carrier-protein] synthase (EC 2.3.1.179, 2.3.1.180, 2.3.1.41), encoded by gvg:HMPREF0421_21228.
- R-3-hydroxypalmitoyl-acyl-carrierprotein- + NADP + 2 H+ ⇌ NADPH + 3-oxohexadecanoyl-acp in the cytosol. (3R)-3-Hydroxypalmitoyl-[acyl-carrier-protein]:NADP+ oxidoreductase (EC 1.1.1.100, 2.3.1.85, 2.3.1.86), encoded by gvg:HMPREF0421_21228.
- Acetyl-ACP + Malonyl-acyl-carrierprotein- ⇌ Acetoacetyl-ACP + CO2 + ACP in the cytosol. Acetoacetyl-[Acyl-Carrier Protein] Synthase (EC 2.3.1.179, 2.3.1.180, 2.3.1.41), encoded by gvg:HMPREF0421_21228.
- (R)-3-Hydroxybutanoyl-[acyl-carrier protein] + NADP ⇌ NADPH + Acetoacetyl-ACP in the cytosol. (3R)-3-Hydroxybutanoyl-[acyl-carrier protein]:NADP+ oxidoreductase (EC 1.1.1.100, 2.3.1.85, 2.3.1.86), encoded by gvg:HMPREF0421_21228.
- hexadecanoyl-acp + H+ + Malonyl-acyl-carrierprotein- ⇌ 3-Oxostearoyl-[acp] + CO2 + ACP in the cytosol. 3-Oxoacyl-[Acyl-Carrier-Protein] Synthase Homolog (EC 2.3.1.-, 2.3.1.179, 2.3.1.41), encoded by gvg:HMPREF0421_21228.
- Dodecanoyl-ACP + Malonyl-acyl-carrierprotein- ⇌ CO2 + 3-oxotetradecanoyl-acp + ACP in the cytosol. Beta-Ketoacyl-Acp Synthetase (EC 2.3.1.179, 2.3.1.180, 2.3.1.41), encoded by gvg:HMPREF0421_21228.
- HMA + NADP ⇌ 3-oxotetradecanoyl-acp + NADPH in the cytosol. 3-Oxo-Meristoyl-[Acyl-Carrier Protein] Reductase (EC 1.1.1.100, 2.3.1.85, 2.3.1.86), encoded by gvg:HMPREF0421_21228.
- Decanoyl-ACP + Malonyl-acyl-carrierprotein- ⇌ CO2 + 3-oxododecanoyl-acp + ACP in the cytosol. 3-oxo-dodecanoyl-[acyl-carrier protein] synthase (EC 2.3.1.179, 2.3.1.180, 2.3.1.41), encoded by gvg:HMPREF0421_21228.
- D-3-Hydroxydodecanoyl-[acp] + NADP ⇌ 3-oxododecanoyl-acp + NADPH in the cytosol. 3-Oxo-Dodecanoyl-[Acyl-Carrier Protein] Reductase (EC 1.1.1.100, 2.3.1.85, 2.3.1.86), encoded by gvg:HMPREF0421_21228.
- Octanoyl-ACP + Malonyl-acyl-carrierprotein- ⇌ 3-oxodecanoyl-acp + CO2 + ACP in the cytosol. 3-oxo-decanoyl-[acyl-carrier protein] synthase (EC 2.3.1.179, 2.3.1.180, 2.3.1.41), encoded by gvg:HMPREF0421_21228.
- (R)-3-Hydroxydecanoyl-[acyl-carrier protein] + NADP ⇌ NADPH + H+ + 3-oxodecanoyl-acp in the cytosol. (3R)-3-Hydroxydecanoyl-[acyl-carrier-protein]:NADP+ oxidoreductase (EC 1.1.1.100, 2.3.1.85, 2.3.1.86), encoded by gvg:HMPREF0421_21228.
- Acetyl-CoA + ACP ⇌ CoA + Acetyl-ACP in the cytosol. 3-oxoacyl-[acyl-carrier-protein] synthase III, beta-ketoacyl-ACP synthase III / 3-ketoacyl-acyl carrier protein synthase III (KAS III) (EC 2.3.1.179, 2.3.1.180, 2.3.1.38), encoded by gvg:HMPREF0421_21228.
- Butyryl-ACP + Malonyl-acyl-carrierprotein- ⇌ 3-Oxohexanoyl-[acp] + CO2 + ACP in the cytosol. 3-oxo-hexanoyl-[acyl-carrier protein] synthase (EC 2.3.1.179, 2.3.1.180, 2.3.1.41), encoded by gvg:HMPREF0421_21228.
- NADP + D-3-Hydroxyhexanoyl-[acp] ⇌ NADPH + 3-Oxohexanoyl-[acp] in the cytosol. 3-Hydroxyhexanoyl-[Acyl-Carrier Protein] Reductase (EC 1.1.1.100, 2.3.1.85, 2.3.1.86), encoded by gvg:HMPREF0421_21228.
- H+ + Hexanoyl-ACP + Malonyl-acyl-carrierprotein- ⇌ CO2 + 3-oxooctanoyl-acp + ACP in the cytosol. 3-oxo-octanoyl-[acyl-carrier protein] synthase (EC 2.3.1.179, 2.3.1.180, 2.3.1.41), encoded by gvg:HMPREF0421_21228.
- (R)-3-Hydroxyoctanoyl-[acyl-carrier protein] + NADP ⇌ 3-oxooctanoyl-acp + NADPH + H+ in the cytosol. (3R)-3-Hydroxyoctanoyl-[acyl-carrier-protein]:NADP+ oxidoreductase (EC 1.1.1.100, 2.3.1.85, 2.3.1.86), encoded by gvg:HMPREF0421_21228.
- Dodecanoyl-ACP + NAD ⇌ (2E)-Dodecenoyl-[acp] + NADH + 2 H+ in the cytosol. Trans Dodec-2-Enoyl-[Acp] Reductase (EC 1.3.1.9, 2.3.1.86), encoded by gvg:HMPREF0421_21228.
- D-3-Hydroxydodecanoyl-[acp] ⇌ H2O + (2E)-Dodecenoyl-[acp] in the cytosol. Fatty-Acid Synthase (EC 2.3.1.85, 2.3.1.86, 4.2.1.58), encoded by gvg:HMPREF0421_21228.
- Decanoyl-ACP + NAD ⇌ (2E)-Decenoyl-[acp] + NADH + 2 H+ in the cytosol. 2enoyl-acp reductase (c10:0) (EC 1.3.1.9, 2.3.1.86), encoded by gvg:HMPREF0421_21228.
- (R)-3-Hydroxydecanoyl-[acyl-carrier protein] ⇌ H2O + H+ + (2E)-Decenoyl-[acp] in the cytosol. Fatty-Acid Synthase (EC 2.3.1.85, 2.3.1.86, 4.2.1.58), encoded by gvg:HMPREF0421_21228.
- (R)-3-Hydroxyoctanoyl-[acyl-carrier protein] ⇌ (2E)-Octenoyl-[acp] + H2O in the cytosol. Fatty-Acid Synthase (EC 2.3.1.85, 2.3.1.86, 4.2.1.58), encoded by gvg:HMPREF0421_21228.
- Octanoyl-ACP + NAD ⇌ NADH + H+ + (2E)-Octenoyl-[acp] in the cytosol. Trans Oct-2-Enoyl-[Acp] Reductase (EC 1.3.1.9, 2.3.1.86), encoded by gvg:HMPREF0421_21228.
- HMA ⇌ (2E)-Tetradecenoyl-[acp] + H2O in the cytosol. Fatty-Acid Synthase (EC 2.3.1.85, 2.3.1.86, 4.2.1.59), encoded by gvg:HMPREF0421_21228.
- NAD + Myristoyl-ACP ⇌ NADH + 2 H+ + (2E)-Tetradecenoyl-[acp] in the cytosol. C-acyltransferase(decarboxylating, oxoacyl- and enoyl-reducing) (EC 1.3.1.9, 2.3.1.86), encoded by gvg:HMPREF0421_21228.
- NAD + hexadecanoyl-acp ⇌ (2E)-Hexadecenoyl-[acp] + NADH + H+ in the cytosol. 2enoyl-acp reductase (c16:0) (EC 1.3.1.9, 2.3.1.86), encoded by gvg:HMPREF0421_21228.
- 2 H+ + R-3-hydroxypalmitoyl-acyl-carrierprotein- ⇌ H2O + (2E)-Hexadecenoyl-[acp] in the cytosol. Fatty-Acid Synthase (EC 2.3.1.85, 2.3.1.86, 4.2.1.61), encoded by gvg:HMPREF0421_21228.
- Hexanoyl-ACP + NAD ⇌ (2E)-Hexenoyl-[acp] + NADH + H+ in the cytosol. Trans Hex-2-Enoyl-[Acp]-Reductase (EC 1.3.1.9, 2.3.1.86), encoded by gvg:HMPREF0421_21228.
- D-3-Hydroxyhexanoyl-[acp] ⇌ H2O + (2E)-Hexenoyl-[acp] in the cytosol. Fatty-Acid Synthase (EC 2.3.1.85, 2.3.1.86, 4.2.1.58), encoded by gvg:HMPREF0421_21228.
- Butyryl-ACP + NAD ⇌ But-2-enoyl-[acyl-carrier protein] + NADH + 2 H+ in the cytosol. 2enoyl-acp reductase (c4:0) (EC 1.3.1.9, 2.3.1.86), encoded by gvg:HMPREF0421_21228.
- (R)-3-Hydroxybutanoyl-[acyl-carrier protein] ⇌ H2O + But-2-enoyl-[acyl-carrier protein] in the cytosol. Crotonoyl-[Acyl-Carrier-Protein] Hydratase (EC 4.2.1.58), encoded by gvg:HMPREF0421_21228.